One subsystem of Methylomicrobium (SergioBordel/ModelsMethanotrophs), a genome-scale metabolic model of Methylotuvimicrobium alcaliphilum: 14 reactions and 9 genes.
The model file names no subsystems; reactions are grouped by the subsystem or pathway that their identifiers have in BiGG, VMH, KEGG or MetaCyc, so a group may be only a fragment of its pathway.

1. NADPH:NAD+ oxidoreductase (B-specific), EC 1.6.1.1, 1.6.1.2, 1.6.1.3
   NAD + NADPH <=> NADH + NADP  (cytosol_0)
   Genes: 6666666.308629.peg.2800 or 6666666.308629.peg.2799 or 6666666.308629.peg.2799

2. ATP:NAD+ 2'-phosphotransferase, EC 2.7.1.23
   ATP + NAD <=> NADP + ADP + H+  (cytosol_0)

3. L aspartate oxygen oxidoreductase, EC 1.4.3.16
   O2 + L-Aspartate => H2O2 + H+ + Iminoaspartate  (cytosol_0)
   Genes: 6666666.308629.peg.609

4. glycerone phosphate iminosuccinate alkyltransferase cyclizing, EC 2.5.1.72
   Glycerone-phosphate + Iminoaspartate => 2 H2O + Phosphate + Quinolinate  (cytosol_0)
   Genes: 6666666.308629.peg.2357

5. Nicotinate nucleotide pyrophosphate phosphoribosyltransferase carboxylating, EC 2.4.2.19
   H+ + PRPP + Quinolinate => CO2 + PPi + Nicotinate ribonucleotide  (cytosol_0)

6. ATP:nicotinamide-nucleotide adenylyltransferase, EC 2.7.7.1, 2.7.7.18
   ATP + Nicotinate ribonucleotide <=> PPi + Deamido-NAD  (cytosol_0)

7. Deamido-NAD+:L-glutamine amido-ligase (AMP-forming), EC 6.3.5.1
   H2O + ATP + L-Glutamine + Deamido-NAD => NAD + PPi + AMP + L-Glutamate + 2 H+  (cytosol_0)

8. deamido NAD plus ammonia ligase AMP forming, EC 6.3.1.5, 6.3.5.1
   ATP + NH3 + Deamido-NAD => NAD + PPi + AMP + 2 H+  (cytosol_0)
   Genes: 6666666.308629.peg.918

9. Nicotinate D ribonucleotide diphosphate phosphoribosyltransferase, EC 2.4.2.11
   PPi + Nicotinate ribonucleotide <=> PRPP + Niacin  (cytosol_0)

10. Nicotinate D-ribonucleotide phosphohydrolase, EC 3.1.3.5
   H2O + Nicotinate ribonucleotide => Phosphate + Nicotinate D-ribonucleoside  (cytosol_0)
   Genes: 6666666.308629.peg.3151 or 6666666.308629.peg.3151

11. Nicotinamide amidohydrolase, EC 3.5.1.19, 3.5.1.4
   H2O + Nicotinamide => NH3 + Niacin  (cytosol_0)
   Genes: 6666666.308629.peg.385

12. ATP:nicotinamide-nucleotide adenylyltransferase, EC 2.7.7.1, 2.7.7.18
   ATP + Nicotinamide ribonucleotide <=> NAD + PPi  (cytosol_0)
   Genes: 6666666.308629.peg.1948

13. Nicotinamide ribonucleotide phosphohydrolase, EC 3.1.3.5
   H2O + Nicotinamide ribonucleotide => Phosphate + N-Ribosylnicotinamide  (cytosol_0)
   Genes: 6666666.308629.peg.3151 or 6666666.308629.peg.3151

14. ATP:N-ribosylnicotinamide 5'-phosphotransferase, EC 2.7.1.22
   ATP + N-Ribosylnicotinamide <=> ADP + H+ + Nicotinamide ribonucleotide  (cytosol_0)
   Genes: 6666666.308629.peg.3825

Subsystem: Nicotinate and nicotinamide metabolism